# Microbial metabolism in diverse environments - Achromobacter sp. B7 (part 1 of 3)
KEGG pathway achb01120
Organism: Achromobacter sp. B7 (Prokaryotes > Bacteria > Betaproteobacteria > Achromobacter)
Genes are placed on KEGG's reference pathway by orthology. The organism may not use every step.
Class: Pathway map

## Methylcitrate cycle (module M00982, complete in this genome)
1. Oxaloacetate + Propanoyl-CoA <=> 2-Methylcitrate. 2-Methylcitrate + CoA <=> Propanoyl-CoA + Oxaloacetate + H2O (R00931, EC 2.3.3.5). Catalysed by 2-methylcitrate synthase: DVB37_06365.
2. 2-Methylcitrate <=> 2-Methyl-trans-aconitate. 2-Methylcitrate <=> 2-Methyl-trans-aconitate + H2O (R11263, EC 4.2.1.117). Catalysed by 2-methylcitrate dehydratase (2-methyl-trans-aconitate forming): acnD (DVB37_24655).
3. 2-Methyl-trans-aconitate <=> (Z)-But-2-ene-1,2,3-tricarboxylate (R11264, EC 5.3.3.-). Catalysed by 2-methylaconitate isomerase: prpF (DVB37_24660).
  Alternative to steps 2-3: 2-Methylcitrate <=> (Z)-But-2-ene-1,2,3-tricarboxylate. 2-Methylcitrate <=> (Z)-But-2-ene-1,2,3-tricarboxylate + H2O (R04424, EC 4.2.1.79). Catalysed by 2-methylcitrate dehydratase: DVB37_06360.
4. (Z)-But-2-ene-1,2,3-tricarboxylate <=> (2S,3R)-3-Hydroxybutane-1,2,3-tricarboxylate. (2S,3R)-3-Hydroxybutane-1,2,3-tricarboxylate <=> (Z)-But-2-ene-1,2,3-tricarboxylate + H2O (R04425, EC 4.2.1.99). Catalysed by aconitate hydratase 2 / 2-methylisocitrate dehydratase: acnB (DVB37_17875); aconitate hydratase A / 2-methylisocitrate dehydratase: acnA (DVB37_17920), acnA (DVB37_22465).
5. (2S,3R)-3-Hydroxybutane-1,2,3-tricarboxylate <=> Succinate. (2S,3R)-3-Hydroxybutane-1,2,3-tricarboxylate <=> Pyruvate + Succinate (R00409, EC 4.1.3.30). Catalysed by isocitrate/methylisocitrate lyase: DVB37_17600; methylisocitrate lyase: DVB37_06370.
6. Succinate <=> Fumarate. Quinone + Succinate <=> Hydroquinone + Fumarate (R02164, EC 1.3.5.1). Catalysed by succinate dehydrogenase flavoprotein subunit: DVB37_06395; succinate dehydrogenase iron-sulfur subunit: DVB37_06400; succinate dehydrogenase cytochrome b subunit: sdhC (DVB37_06385); succinate dehydrogenase membrane anchor subunit: sdhD (DVB37_06390).
7. Fumarate <=> (S)-Malate. (S)-Malate <=> Fumarate + H2O (R01082, EC 4.2.1.2). Catalysed by fumarate hydratase, class I: DVB37_03905; fumarate hydratase, class II: fumC (DVB37_04075).
8. (S)-Malate <=> Oxaloacetate. (S)-Malate + NAD+ <=> Oxaloacetate + NADH + H+ (R00342, EC 1.1.1.37). Catalysed by malate dehydrogenase: DVB37_06375.

## Ectoine biosynthesis, aspartate => ectoine (module M00033, complete in this genome)
1. L-Aspartate <=> 4-Phospho-L-aspartate. ATP + L-Aspartate <=> ADP + 4-Phospho-L-aspartate (R00480, EC 2.7.2.4). Catalysed by aspartate kinase: DVB37_18440.
2. 4-Phospho-L-aspartate <=> L-Aspartate 4-semialdehyde. L-Aspartate 4-semialdehyde + Orthophosphate + NADP+ <=> 4-Phospho-L-aspartate + NADPH + H+ (R02291, EC 1.2.1.11). Catalysed by aspartate-semialdehyde dehydrogenase: asd (DVB37_08875).
3. L-Aspartate 4-semialdehyde <=> L-2,4-Diaminobutanoate. L-Glutamate + L-Aspartate 4-semialdehyde <=> 2-Oxoglutarate + L-2,4-Diaminobutanoate (R06977, EC 2.6.1.76). Catalysed by diaminobutyrate-2-oxoglutarate transaminase: ectB (DVB37_08445).
4. L-2,4-Diaminobutanoate <=> N(gamma)-Acetyldiaminobutyrate. L-2,4-Diaminobutanoate + Acetyl-CoA <=> N(gamma)-Acetyldiaminobutyrate + CoA (R06978, EC 2.3.1.178). Catalysed by L-2,4-diaminobutyric acid acetyltransferase: ectA (DVB37_08440).
5. N(gamma)-Acetyldiaminobutyrate <=> Ectoine. N(gamma)-Acetyldiaminobutyrate <=> H2O + Ectoine (R06979, EC 4.2.1.108). Catalysed by L-ectoine synthase: DVB37_08450.

## Pentose phosphate pathway, non-oxidative phase, fructose-6P => ribose-5P (module M00007, complete in this genome)
1. D-Fructose 6-phosphate + D-Glyceraldehyde 3-phosphate <=> D-Erythrose 4-phosphate + D-Xylulose 5-phosphate (R01067, EC 2.2.1.1). Catalysed by transketolase: DVB37_20310, DVB37_20315, tkt (DVB37_21640).
2. D-Erythrose 4-phosphate + D-Fructose 6-phosphate <=> Sedoheptulose 7-phosphate + D-Glyceraldehyde 3-phosphate. Sedoheptulose 7-phosphate + D-Glyceraldehyde 3-phosphate <=> D-Erythrose 4-phosphate + D-Fructose 6-phosphate (R08575, EC 2.2.1.2). Catalysed by transaldolase: tal (DVB37_21070).
3. Sedoheptulose 7-phosphate + D-Glyceraldehyde 3-phosphate <=> D-Ribose 5-phosphate + D-Xylulose 5-phosphate (R01641, EC 2.2.1.1). Catalysed by transketolase: DVB37_20310, DVB37_20315, tkt.
4. D-Xylulose 5-phosphate <=> D-Ribulose 5-phosphate. D-Ribulose 5-phosphate <=> D-Xylulose 5-phosphate (R01529, EC 5.1.3.1). Catalysed by ribulose-phosphate 3-epimerase: DVB37_01645.
5. D-Ribulose 5-phosphate <=> D-Ribose 5-phosphate. D-Ribose 5-phosphate <=> D-Ribulose 5-phosphate (R01056, EC 5.3.1.6). Catalysed by ribose 5-phosphate isomerase A: rpiA (DVB37_08100).

## Catechol ortho-cleavage, catechol => 3-oxoadipate (module M00568, complete in this genome)
1. Catechol <=> cis,cis-Muconate. Catechol + Oxygen <=> cis,cis-Muconate (R00817, EC 1.13.11.1). Catalysed by catechol 1,2-dioxygenase: catA (DVB37_15220).
2. cis,cis-Muconate <=> (S)-5-Oxo-2,5-dihydrofuran-2-acetate (R06989, EC 5.5.1.1). Catalysed by muconate cycloisomerase: DVB37_15225.
3. (S)-5-Oxo-2,5-dihydrofuran-2-acetate <=> 2-Oxo-2,3-dihydrofuran-5-acetate (R06990, EC 5.3.3.4). Catalysed by muconolactone D-isomerase: catC (DVB37_25615).
4. 2-Oxo-2,3-dihydrofuran-5-acetate <=> 3-Oxoadipate. 2-Oxo-2,3-dihydrofuran-5-acetate + H2O <=> 3-Oxoadipate (R02991, EC 3.1.1.24). Catalysed by 3-oxoadipate enol-lactonase: pcaD (DVB37_25625).

## Dissimilatory nitrate reduction, nitrate => ammonia (module M00530, complete in this genome)
1. Nitrate => Nitrite. Nitrite + Acceptor + H2O <=> Nitrate + Reduced acceptor (R00798, EC 1.7.99.-). Catalysed by nitrate reductase / nitrite oxidoreductase, alpha subunit: DVB37_14690; nitrate reductase / nitrite oxidoreductase, beta subunit: narH (DVB37_14685); nitrate reductase gamma subunit: narI (DVB37_14675); nitrate reductase (cytochrome): napA (DVB37_09655); nitrate reductase (cytochrome), electron transfer subunit: DVB37_09650. Alternatively: Nitrate + Hydroquinone <=> Nitrite + Quinone + H2O (R09497, EC 1.7.5.1). Catalysed by nitrate reductase / nitrite oxidoreductase, alpha subunit: DVB37_14690; nitrate reductase / nitrite oxidoreductase, beta subunit: narH; nitrate reductase gamma subunit: narI. Alternatively: 2 Ferrocytochrome + Nitrate <=> 2 Ferricytochrome + Nitrite + H2O (R03071, EC 1.9.6.1). Catalysed by nitrate reductase (cytochrome): napA.
2. Nitrite <=> Ammonia. Ammonia + 3 NAD+ + 2 H2O <=> Nitrite + 3 NADH + 3 H+ (R00787, EC 1.7.1.15). Catalysed by nitrite reductase (NADH) large subunit: DVB37_15575; nitrite reductase (NADH) small subunit: nirD (DVB37_15580).

## Phosphate acetyltransferase-acetate kinase pathway, acetyl-CoA => acetate (module M00579, complete in this genome)
1. Acetyl-CoA <=> Acetyl phosphate. Acetyl-CoA + Orthophosphate <=> CoA + Acetyl phosphate (R00230, EC 2.3.1.8). Catalysed by phosphate acetyltransferase: DVB37_11050, DVB37_21605.
2. Acetyl phosphate <=> Acetate. ATP + Acetate <=> ADP + Acetyl phosphate (R00315, EC 2.7.2.1). Catalysed by acetate kinase: DVB37_21610.

## Reductive pentose phosphate cycle (Calvin cycle) (module M00165, partly present)
1. CO2 + D-Ribulose 1,5-bisphosphate <=> 3-Phospho-D-glycerate. Reaction R00024. No gene is listed for this step.
2. 3-Phospho-D-glycerate <=> 3-Phospho-D-glyceroyl phosphate. ATP + 3-Phospho-D-glycerate <=> ADP + 3-Phospho-D-glyceroyl phosphate (R01512, EC 2.7.2.3). Catalysed by phosphoglycerate kinase: DVB37_21630.
3. 3-Phospho-D-glyceroyl phosphate <=> D-Glyceraldehyde 3-phosphate. D-Glyceraldehyde 3-phosphate + Orthophosphate + NAD+ <=> 3-Phospho-D-glyceroyl phosphate + NADH + H+ (R01061, EC 1.2.1.12). Catalysed by glyceraldehyde 3-phosphate dehydrogenase (phosphorylating): gap (DVB37_21635).
4. D-Glyceraldehyde 3-phosphate <=> Glycerone phosphate (R01015, EC 5.3.1.1). Catalysed by triosephosphate isomerase (TIM): DVB37_05265.
5. D-Glyceraldehyde 3-phosphate + Glycerone phosphate <=> D-Fructose 1,6-bisphosphate. D-Fructose 1,6-bisphosphate <=> Glycerone phosphate + D-Glyceraldehyde 3-phosphate (R01068, EC 4.1.2.13). Catalysed by fructose-bisphosphate aldolase, class II: DVB37_21410.
6. D-Fructose 1,6-bisphosphate <=> D-Fructose 6-phosphate. D-Fructose 1,6-bisphosphate + H2O <=> D-Fructose 6-phosphate + Orthophosphate (R00762, EC 3.1.3.11). Catalysed by fructose-1,6-bisphosphatase I: DVB37_07615.
7. D-Fructose 6-phosphate + D-Glyceraldehyde 3-phosphate <=> D-Erythrose 4-phosphate + D-Xylulose 5-phosphate. Reaction R01067 (DVB37_20310, DVB37_20315, tkt), as in step 1 of module M00007.
8. D-Erythrose 4-phosphate + Glycerone phosphate <=> Sedoheptulose 1,7-bisphosphate. Sedoheptulose 1,7-bisphosphate <=> Glycerone phosphate + D-Erythrose 4-phosphate (R01829, EC 4.1.2.13). Catalysed by fructose-bisphosphate aldolase, class II: DVB37_21410.
9. From the product of step 7: D-Erythrose 4-phosphate + D-Fructose 6-phosphate <=> Sedoheptulose 7-phosphate + D-Glyceraldehyde 3-phosphate. Reaction R08575 (tal), as in step 2 of module M00007.
10. From the product of step 8: Sedoheptulose 1,7-bisphosphate <=> Sedoheptulose 7-phosphate. Reaction R01845. No gene is listed for this step.
11. Sedoheptulose 7-phosphate + D-Glyceraldehyde 3-phosphate <=> D-Ribose 5-phosphate + D-Xylulose 5-phosphate. Reaction R01641 (DVB37_20310, DVB37_20315, tkt), as in step 3 of module M00007.
12. D-Ribose 5-phosphate <=> D-Ribulose 5-phosphate. Reaction R01056 (rpiA), as in step 5 of module M00007.
13. From the product of step 11: D-Xylulose 5-phosphate <=> D-Ribulose 5-phosphate. Reaction R01529 (DVB37_01645), as in step 4 of module M00007.
14. D-Ribulose 5-phosphate <=> D-Ribulose 1,5-bisphosphate. Reaction R01523. No gene is listed for this step.

## Reductive citrate cycle (Arnon-Buchanan cycle) (module M00173, partly present)
1. Acetyl-CoA <=> Pyruvate. Reaction R01196 or R10866. No gene is listed for this step.
2. Pyruvate <=> Phosphoenolpyruvate. ATP + Pyruvate + H2O <=> AMP + Phosphoenolpyruvate + Orthophosphate (R00199, EC 2.7.9.2). Catalysed by pyruvate, water dikinase: DVB37_10815.
3. Phosphoenolpyruvate <=> Oxaloacetate. Orthophosphate + Oxaloacetate <=> H2O + Phosphoenolpyruvate + CO2 (R00345, EC 4.1.1.31). Catalysed by phosphoenolpyruvate carboxylase: DVB37_25580.
4. Oxaloacetate <=> (S)-Malate. Reaction R00342 (DVB37_06375), as in step 8 of module M00982.
5. (S)-Malate <=> Fumarate. Reaction R01082 (DVB37_03905, fumC), as in step 7 of module M00982.
6. Fumarate <=> Succinate. Reaction R02164 (DVB37_06395, DVB37_06400, sdhC, sdhD), as in step 6 of module M00982.
7. Succinate <=> Succinyl-CoA. ATP + Succinate + CoA <=> ADP + Orthophosphate + Succinyl-CoA (R00405, EC 6.2.1.5). Catalysed by succinyl-CoA synthetase alpha subunit: DVB37_07485; succinyl-CoA synthetase beta subunit: DVB37_07480.
8. Succinyl-CoA <=> 2-Oxoglutarate. Reaction R01197. No gene is listed for this step.
9. 2-Oxoglutarate <=> Isocitrate. Isocitrate + NADP+ <=> 2-Oxoglutarate + CO2 + NADPH + H+ (R00267, EC 1.1.1.42). Catalysed by isocitrate dehydrogenase: DVB37_04915, DVB37_14160.
10. Isocitrate <=> cis-Aconitate. Isocitrate <=> cis-Aconitate + H2O (R01900, EC 4.2.1.3). Catalysed by aconitate hydratase: acnA; aconitate hydratase 2 / 2-methylisocitrate dehydratase: acnB.
11. cis-Aconitate <=> Citrate. Citrate <=> cis-Aconitate + H2O (R01325, EC 4.2.1.3). Catalysed by aconitate hydratase: acnA; aconitate hydratase 2 / 2-methylisocitrate dehydratase: acnB.
12. Citrate <=> (3S)-Citryl-CoA. Reaction R01322. No gene is listed for this step.
13. (3S)-Citryl-CoA <=> Oxaloacetate + Acetyl-CoA. Reaction R00354. No gene is listed for this step.

## Pentose phosphate pathway (Pentose phosphate cycle) (module M00004, partly present)
1. beta-D-Glucose 6-phosphate <=> D-Glucono-1,5-lactone 6-phosphate. Reaction R02736 or R10907. No gene is listed for this step.
2. D-Glucono-1,5-lactone 6-phosphate <=> 6-Phospho-D-gluconate. D-Glucono-1,5-lactone 6-phosphate + H2O <=> 6-Phospho-D-gluconate (R02035, EC 3.1.1.31). Catalysed by 6-phosphogluconolactonase: DVB37_17425, DVB37_22475.
3. 6-Phospho-D-gluconate <=> D-Ribulose 5-phosphate. Reaction R01528 or R10221. No gene is listed for this step.
4. D-Ribulose 5-phosphate <=> D-Xylulose 5-phosphate. Reaction R01529 (DVB37_01645), as in step 4 of module M00007.
5. From the product of step 3: D-Ribulose 5-phosphate <=> D-Ribose 5-phosphate. Reaction R01056 (rpiA), as in step 5 of module M00007.
6. D-Ribose 5-phosphate + D-Xylulose 5-phosphate <=> Sedoheptulose 7-phosphate + D-Glyceraldehyde 3-phosphate. Reaction R01641 (DVB37_20310, DVB37_20315, tkt), as in step 3 of module M00007.
7. Sedoheptulose 7-phosphate + D-Glyceraldehyde 3-phosphate <=> D-Erythrose 4-phosphate + D-Fructose 6-phosphate. Reaction R08575 (tal), as in step 2 of module M00007.
8. D-Erythrose 4-phosphate + D-Xylulose 5-phosphate <=> D-Fructose 6-phosphate + D-Glyceraldehyde 3-phosphate. Reaction R01067 (DVB37_20310, DVB37_20315, tkt), as in step 1 of module M00007.
9. D-Fructose 6-phosphate <=> alpha-D-Glucose 6-phosphate. alpha-D-Glucose 6-phosphate <=> D-Fructose 6-phosphate (R13199, EC 5.3.1.9). Catalysed by glucose-6-phosphate isomerase: DVB37_18120, DVB37_24080, DVB37_27325.
10. alpha-D-Glucose 6-phosphate <=> beta-D-Glucose 6-phosphate (R02739, EC 5.3.1.9). Catalysed by glucose-6-phosphate isomerase: DVB37_18120, DVB37_24080, DVB37_27325.

## Formaldehyde assimilation, serine pathway (module M00346, partly present)
1. Glycine <=> L-Serine. 5,10-Methylenetetrahydrofolate + Glycine + H2O <=> Tetrahydrofolate + L-Serine (R00945, EC 2.1.2.1). Catalysed by glycine hydroxymethyltransferase: DVB37_02840, DVB37_04620.
2. L-Serine <=> Hydroxypyruvate. L-Serine + Glyoxylate <=> Hydroxypyruvate + Glycine (R00588, EC 2.6.1.45). Catalysed by alanine-glyoxylate transaminase / serine-glyoxylate transaminase / serine-pyruvate transaminase: DVB37_11995.
3. Hydroxypyruvate <=> D-Glycerate. D-Glycerate + NAD+ <=> Hydroxypyruvate + NADH + H+ (R01388, EC 1.1.1.81). Catalysed by glyoxylate/hydroxypyruvate reductase: DVB37_00115, DVB37_03200, DVB37_24775.
4. D-Glycerate <=> 2-Phospho-D-glycerate. D-Glycerate + ATP <=> 2-Phospho-D-glycerate + ADP (R08572, EC 2.7.1.165). Catalysed by glycerate 2-kinase: DVB37_03840.
5. 2-Phospho-D-glycerate <=> Phosphoenolpyruvate. 2-Phospho-D-glycerate <=> Phosphoenolpyruvate + H2O (R00658, EC 4.2.1.11). Catalysed by enolase 1/2/3: DVB37_06305.
6. Phosphoenolpyruvate <=> Oxaloacetate. Reaction R00345 (DVB37_25580), as in step 3 of module M00173.
7. Oxaloacetate <=> (S)-Malate. Reaction R00342 (DVB37_06375), as in step 8 of module M00982.
8. (S)-Malate <=> L-Malyl-CoA. Reaction R01256. No gene is listed for this step.
9. L-Malyl-CoA <=> Glyoxylate. Reaction R00473. No gene is listed for this step.
10. Glyoxylate <=> Glycine. Reaction R00588 (DVB37_11995), as in step 2 of module M00346.

## Phenylacetate degradation, phenylaxetate => acetyl-CoA/succinyl-CoA (module M00878, partly present)
1. Phenylacetic acid <=> Phenylacetyl-CoA. ATP + Phenylacetic acid + CoA <=> AMP + Diphosphate + Phenylacetyl-CoA (R02539, EC 6.2.1.30). Catalysed by phenylacetate-CoA ligase: paaF (DVB37_07025).
2. Phenylacetyl-CoA <=> 2-(1,2-Epoxy-1,2-dihydrophenyl)acetyl-CoA. Phenylacetyl-CoA + Oxygen + NADPH + H+ <=> 2-(1,2-Epoxy-1,2-dihydrophenyl)acetyl-CoA + H2O + NADP+ (R09838, EC 1.14.13.149). Catalysed by ring-1,2-phenylacetyl-CoA epoxidase subunit PaaA: DVB37_06985; ring-1,2-phenylacetyl-CoA epoxidase subunit PaaB: DVB37_06990; ring-1,2-phenylacetyl-CoA epoxidase subunit PaaC: paaI (DVB37_06995); ring-1,2-phenylacetyl-CoA epoxidase subunit PaaD: paaJ (DVB37_07000); ring-1,2-phenylacetyl-CoA epoxidase subunit PaaE: paaK (DVB37_07005).
3. 2-(1,2-Epoxy-1,2-dihydrophenyl)acetyl-CoA <=> 2-Oxepin-2(3H)-ylideneacetyl-CoA (R09837, EC 5.3.3.18). Catalysed by 2-(1,2-epoxy-1,2-dihydrophenyl)acetyl-CoA isomerase: DVB37_03985, paaB (DVB37_07015), DVB37_15930.
4. 2-Oxepin-2(3H)-ylideneacetyl-CoA <=> 3-Oxo-5,6-dehydrosuberyl-CoA semialdehyde. Reaction R09836. No gene is listed for this step.
5. 3-Oxo-5,6-dehydrosuberyl-CoA semialdehyde <=> 3-Oxo-5,6-dehydrosuberyl-CoA. Reaction R09820. No gene is listed for this step.
6. 3-Oxo-5,6-dehydrosuberyl-CoA <=> 5-Carboxy-2-pentenoyl-CoA. 3-Oxo-5,6-dehydrosuberyl-CoA + CoA <=> 5-Carboxy-2-pentenoyl-CoA + Acetyl-CoA (R09839, EC 2.3.1.223). Catalysed by 2-(1,2-epoxy-1,2-dihydrophenyl)acetyl-CoA isomerase: DVB37_03985, paaB, DVB37_15930.
7. 5-Carboxy-2-pentenoyl-CoA <=> (3S)-3-Hydroxyadipyl-CoA. 5-Carboxy-2-pentenoyl-CoA + H2O <=> (3S)-3-Hydroxyadipyl-CoA (R06942, EC 4.2.1.17). Catalysed by enoyl-CoA hydratase: DVB37_01735; 3-hydroxyacyl-CoA dehydrogenase / enoyl-CoA hydratase / 3-hydroxybutyryl-CoA epimerase: DVB37_18240.
8. (3S)-3-Hydroxyadipyl-CoA <=> 3-Oxoadipyl-CoA. (3S)-3-Hydroxyadipyl-CoA + NAD+ <=> 3-Oxoadipyl-CoA + NADH + H+ (R06941, EC 1.1.1.157, 1.1.1.35). Catalysed by 3-hydroxybutyryl-CoA dehydrogenase: DVB37_01920, DVB37_09675, DVB37_17405, DVB37_25585; 3-hydroxyacyl-CoA dehydrogenase / enoyl-CoA hydratase / 3-hydroxybutyryl-CoA epimerase: DVB37_18240.
9. 3-Oxoadipyl-CoA <=> Succinyl-CoA. Succinyl-CoA + Acetyl-CoA <=> CoA + 3-Oxoadipyl-CoA (R00829, EC 2.3.1.16, 2.3.1.174). Catalysed by acetyl-CoA acyltransferase: DVB37_11710, DVB37_26005, DVB37_15895, DVB37_18255; 3-oxoadipyl-CoA thiolase: pcaF (DVB37_16710).

## Nicotinate degradation, nicotinate => fumarate (module M00622, partly present)
1. Nicotinate <=> 6-Hydroxynicotinate. Nicotinate + H2O + 2 Ferricytochrome <=> 6-Hydroxynicotinate + 2 Ferrocytochrome + 2 H+ (R09473, EC 1.17.2.1). Catalysed by nicotinate dehydrogenase subunit B: DVB37_25120.
2. 6-Hydroxynicotinate <=> 2,5-Dihydroxypyridine. 6-Hydroxynicotinate + NADH + Oxygen + H+ <=> 2,5-Dihydroxypyridine + NAD+ + CO2 + H2O (R08764, EC 1.14.13.114). Catalysed by 6-hydroxynicotinate 3-monooxygenase: DVB37_25095.
3. 2,5-Dihydroxypyridine <=> N-Formylmaleamic acid. 2,5-Dihydroxypyridine + Oxygen <=> N-Formylmaleamic acid (R09125, EC 1.13.11.9). Catalysed by 2,5-dihydroxypyridine 5,6-dioxygenase: DVB37_25110.
4. N-Formylmaleamic acid <=> Maleamate. N-Formylmaleamic acid + H2O <=> Maleamate + Formate (R09126, EC 3.5.1.106). Catalysed by N-formylmaleamate deformylase: DVB37_25105.
5. Maleamate <=> Maleic acid. Maleic acid + Ammonia <=> Maleamate + H2O (R03540, EC 3.5.1.107). Catalysed by maleamate amidohydrolase: DVB37_25115.
6. Maleic acid <=> Fumarate (R01087, EC 5.2.1.1). Catalysed by maleate isomerase: DVB37_25100.

## Homoprotocatechuate degradation, homoprotocatechuate => 2-oxohept-3-enedioate (module M00533, partly present)
1. 3,4-Dihydroxyphenylacetate <=> 2-Hydroxy-5-carboxymethylmuconate semialdehyde. 3,4-Dihydroxyphenylacetate + Oxygen <=> 2-Hydroxy-5-carboxymethylmuconate semialdehyde (R03303, EC 1.13.11.15). Catalysed by 3,4-dihydroxyphenylacetate 2,3-dioxygenase: hpaD (DVB37_16865).
2. 2-Hydroxy-5-carboxymethylmuconate semialdehyde <=> 5-Carboxymethyl-2-hydroxymuconate. 2-Hydroxy-5-carboxymethylmuconate semialdehyde + NAD+ + H2O <=> 5-Carboxymethyl-2-hydroxymuconate + NADH + H+ (R04418, EC 1.2.1.60). Catalysed by 5-carboxymethyl-2-hydroxymuconic-semialdehyde dehydrogenase: hpaE (DVB37_16870).
3. 5-Carboxymethyl-2-hydroxymuconate <=> 5-Carboxy-2-oxohept-3-enedioate. Reaction R04379. No gene is listed for this step.
4. 5-Carboxy-2-oxohept-3-enedioate <=> 2-Hydroxyhepta-2,4-dienedioate. 5-Carboxy-2-oxohept-3-enedioate <=> 2-Hydroxyhepta-2,4-dienedioate + CO2 (R04380, EC 4.1.1.68). Catalysed by 5-oxopent-3-ene-1,2,5-tricarboxylate decarboxylase / 2-hydroxyhepta-2,4-diene-1,7-dioate isomerase: DVB37_16875, DVB37_16880.
5. 2-Hydroxyhepta-2,4-dienedioate <=> 2-Oxohept-3-enedioate. 2-Oxohept-3-enedioate <=> 2-Hydroxyhepta-2,4-dienedioate (R04134, EC 5.3.3.-). Catalysed by 5-oxopent-3-ene-1,2,5-tricarboxylate decarboxylase / 2-hydroxyhepta-2,4-diene-1,7-dioate isomerase: DVB37_16875, DVB37_16880.

## Benzoate degradation, cyclohexanecarboxylic acid =>pimeloyl-CoA (module M00540, partly present)
1. Cyclohexane-1-carboxylate <=> Cyclohexane-1-carbonyl-CoA. Cyclohexane-1-carboxylate + CoA + ATP <=> Cyclohexane-1-carbonyl-CoA + AMP + Diphosphate (R05620, EC 6.2.1.-). Catalysed by cyclohexanecarboxylate-CoA ligase: aliA (DVB37_17140).
2. Cyclohexane-1-carbonyl-CoA <=> Cyclohex-1-ene-1-carbonyl-CoA. Cyclohexane-1-carbonyl-CoA + Acceptor <=> Cyclohex-1-ene-1-carbonyl-CoA + Reduced acceptor (R05619, EC 1.3.-.-). Catalysed by cyclohexanecarboxyl-CoA dehydrogenase: aliB (DVB37_17145).
3. Cyclohex-1-ene-1-carbonyl-CoA <=> 2-Hydroxycyclohexane-1-carbonyl-CoA. Reaction R05600. No gene is listed for this step.
4. 2-Hydroxycyclohexane-1-carbonyl-CoA <=> 2-Oxocyclohexane-1-carbonyl-CoA. 2-Hydroxycyclohexane-1-carbonyl-CoA + NAD+ <=> 2-Oxocyclohexane-1-carbonyl-CoA + NADH + H+ (R05582, EC 1.1.1.-). Catalysed by 2-hydroxycyclohexanecarboxyl-CoA dehydrogenase: badH (DVB37_17155).
5. 2-Oxocyclohexane-1-carbonyl-CoA <=> Pimeloyl-CoA. 2-Oxocyclohexane-1-carbonyl-CoA + H2O <=> Pimeloyl-CoA (R05592, EC 3.1.2.-). Catalysed by 2-ketocyclohexanecarboxyl-CoA hydrolase: badI (DVB37_17150).

## Benzoate degradation, benzoate => catechol / methylbenzoate => methylcatechol (module M00551, partly present)
1. Benzoate <=> (1R,6S)-1,6-Dihydroxycyclohexa-2,4-diene-1-carboxylate. Reaction R05621. No gene is listed for this step.
2. (1R,6S)-1,6-Dihydroxycyclohexa-2,4-diene-1-carboxylate <=> Catechol. (1R,6S)-1,6-Dihydroxycyclohexa-2,4-diene-1-carboxylate + NAD+ <=> Catechol + NADH + CO2 + H+ (R00813, EC 1.3.1.25). Catalysed by dihydroxycyclohexadiene carboxylate dehydrogenase: DVB37_15210.
3. New starting compound: Toluate <=> cis-1,2-Dihydroxy-4-methylcyclohexa-3,5-diene-1-carboxylate. Reaction R05290. No gene is listed for this step.
4. cis-1,2-Dihydroxy-4-methylcyclohexa-3,5-diene-1-carboxylate <=> 4-Methylcatechol. cis-1,2-Dihydroxy-4-methylcyclohexa-3,5-diene-1-carboxylate + NAD+ <=> 4-Methylcatechol + CO2 + NADH + H+ (R05292, EC 1.3.1.67). Catalysed by dihydroxycyclohexadiene carboxylate dehydrogenase: DVB37_15210.
5. New starting compound: o-Toluate <=> 1,2-Dihydroxy-6-methylcyclohexa-3,5-dienecarboxylate. Reaction R05428. No gene is listed for this step.
6. 1,2-Dihydroxy-6-methylcyclohexa-3,5-dienecarboxylate <=> 2,3-Dihydroxytoluene. 1,2-Dihydroxy-6-methylcyclohexa-3,5-dienecarboxylate + NAD+ <=> 2,3-Dihydroxytoluene + NADH + CO2 + H+ (R05314, EC 1.3.1.68). Catalysed by dihydroxycyclohexadiene carboxylate dehydrogenase: DVB37_15210.
7. New starting compound: m-Methylbenzoate <=> 1,6-Dihydroxy-5-methylcyclohexa-2,4-dienecarboxylate. Reaction R05665. No gene is listed for this step.
8. 1,6-Dihydroxy-5-methylcyclohexa-2,4-dienecarboxylate <=> 2,3-Dihydroxytoluene. 1,6-Dihydroxy-5-methylcyclohexa-2,4-dienecarboxylate + NAD+ <=> 2,3-Dihydroxytoluene + CO2 + NADH + H+ (R05309, EC 1.3.1.-). Catalysed by dihydroxycyclohexadiene carboxylate dehydrogenase: DVB37_15210.

## Semi-phosphorylative Entner-Doudoroff pathway, gluconate => glycerate-3P (module M00308, partly present)
1. D-Gluconic acid <=> 2-Dehydro-3-deoxy-D-gluconate. Reaction R01538. No gene is listed for this step.
2. 2-Dehydro-3-deoxy-D-gluconate <=> 2-Dehydro-3-deoxy-6-phospho-D-gluconate. ATP + 2-Dehydro-3-deoxy-D-gluconate <=> ADP + 2-Dehydro-3-deoxy-6-phospho-D-gluconate (R01541, EC 2.7.1.45). Catalysed by 2-dehydro-3-deoxygluconokinase: DVB37_04220.
3. 2-Dehydro-3-deoxy-6-phospho-D-gluconate <=> D-Glyceraldehyde 3-phosphate + Pyruvate (R05605, EC 4.1.2.14). Catalysed by 2-dehydro-3-deoxyphosphogluconate aldolase / (4S)-4-hydroxy-2-oxoglutarate aldolase: eda (DVB37_04215).
4. D-Glyceraldehyde 3-phosphate <=> 3-Phospho-D-glyceroyl phosphate. Reaction R01061 (gap), as in step 3 of module M00165.
5. 3-Phospho-D-glyceroyl phosphate <=> 3-Phospho-D-glycerate. Reaction R01512 (DVB37_21630), as in step 2 of module M00165.

## Assimilatory sulfate reduction, sulfate => H2S (module M00176, partly present)
1. Sulfate <=> Adenylyl sulfate. ATP + Sulfate <=> Diphosphate + Adenylyl sulfate (R00529, EC 2.7.7.4). Catalysed by sulfate adenylyltransferase subunit 1: DVB37_06925; sulfate adenylyltransferase subunit 2: cysD (DVB37_06920).
2. Adenylyl sulfate <=> 3'-Phosphoadenylyl sulfate. Reaction R00509. No gene is listed for this step.
3. 3'-Phosphoadenylyl sulfate <=> Sulfite. Thioredoxin + 3'-Phosphoadenylyl sulfate <=> Thioredoxin disulfide + Sulfite + Adenosine 3',5'-bisphosphate (R02021, EC 1.8.4.8). Catalysed by phosphoadenosine phosphosulfate reductase: DVB37_06915.
4. Sulfite <=> Hydrogen sulfide. Hydrogen sulfide + 3 NADP+ + 3 H2O <=> Sulfite + 3 NADPH + 3 H+ (R00858, EC 1.8.1.2). Catalysed by sulfite reductase (NADPH) flavoprotein alpha-component: DVB37_16945; sulfite reductase (NADPH) hemoprotein beta-component: DVB37_25675.

## Dimethylsulfoniopropionate (DMSP) degradation, demethylation pathway, DMSP => methanethiol (module M00990, partly present)
1. S,S-Dimethyl-beta-propiothetin <=> 3-(Methylthio)propanoate. Reaction R10333. No gene is listed for this step.
2. 3-(Methylthio)propanoate <=> 3-(Methylthio)propanoyl-CoA. ATP + 3-(Methylthio)propanoate + CoA <=> AMP + Diphosphate + 3-(Methylthio)propanoyl-CoA (R10820, EC 6.2.1.44). Catalysed by 3-(methylthio)propionyl---CoA ligase: DVB37_09460.
3. 3-(Methylthio)propanoyl-CoA <=> 3-(Methylthio)acryloyl-CoA. 3-(Methylthio)propanoyl-CoA + Acceptor <=> 3-(Methylthio)acryloyl-CoA + Reduced acceptor (R11130, EC 1.3.99.41). Catalysed by 3-(methylsulfanyl)propanoyl-CoA dehydrogenase: DVB37_06885, DVB37_09455.
4. 3-(Methylthio)acryloyl-CoA <=> Methanethiol + Acetaldehyde. Reaction R10936. No gene is listed for this step.

## Further reactions
  Acetyl-CoA <=> Malonyl-CoA. ATP + Acetyl-CoA + HCO3- <=> ADP + Orthophosphate + Malonyl-CoA (R00742, EC 6.4.1.2). Catalysed by acetyl-CoA carboxylase, biotin carboxylase subunit: accC (DVB37_02630), DVB37_15755; acetyl-CoA carboxylase carboxyl transferase subunit alpha: DVB37_18450; acetyl-CoA carboxylase carboxyl transferase subunit beta: DVB37_05905; acetyl-CoA carboxylase biotin carboxyl carrier protein: DVB37_02625, DVB37_15750; acetyl-CoA/propionyl-CoA/long-chain acyl-CoA carboxylase, biotin carboxylase, biotin carboxyl carrier protein: DVB37_13650.
  3-Hydroxypropionyl-CoA <=> Propenoyl-CoA. 3-Hydroxypropionyl-CoA <=> Propenoyl-CoA + H2O (R03045, EC 4.2.1.17). Catalysed by enoyl-CoA hydratase: DVB37_01735; 3-hydroxyacyl-CoA dehydrogenase / enoyl-CoA hydratase / 3-hydroxybutyryl-CoA epimerase: DVB37_18240.
  Propenoyl-CoA <=> Propanoyl-CoA. Propanoyl-CoA + NADP+ <=> Propenoyl-CoA + NADPH + H+ (R00919, EC 1.3.1.-). Catalysed by acrylyl-CoA reductase (NADPH): DVB37_24940.
  Propanoyl-CoA <=> (S)-Methylmalonyl-CoA. ATP + Propanoyl-CoA + HCO3- <=> ADP + Orthophosphate + (S)-Methylmalonyl-CoA (R01859, EC 6.4.1.3). Catalysed by acetyl-CoA/propionyl-CoA/long-chain acyl-CoA carboxylase, biotin carboxylase, biotin carboxyl carrier protein: DVB37_13650.
  2-Methylfumaryl-CoA <=> 3-Methylfumaryl-CoA (R09283, EC 5.4.1.3). Catalysed by 2-methylfumaryl-CoA isomerase: DVB37_15020.
  Crotonoyl-CoA <=> (S)-3-Hydroxybutanoyl-CoA. (S)-3-Hydroxybutanoyl-CoA <=> Crotonoyl-CoA + H2O (R03026, EC 4.2.1.17). Catalysed by enoyl-CoA hydratase: DVB37_01735; 3-hydroxyacyl-CoA dehydrogenase / enoyl-CoA hydratase / 3-hydroxybutyryl-CoA epimerase: DVB37_18240.
  (S)-3-Hydroxybutanoyl-CoA <=> Acetoacetyl-CoA. (S)-3-Hydroxybutanoyl-CoA + NAD+ <=> Acetoacetyl-CoA + NADH + H+ (R01975, EC 1.1.1.35). Catalysed by 3-hydroxyacyl-CoA dehydrogenase / enoyl-CoA hydratase / 3-hydroxybutyryl-CoA epimerase: DVB37_18240; 3-hydroxyacyl-CoA dehydrogenase: DVB37_11715, DVB37_15745, DVB37_18250, DVB37_19485.
  Acetoacetyl-CoA <=> Acetyl-CoA. 2 Acetyl-CoA <=> CoA + Acetoacetyl-CoA (R00238, EC 2.3.1.16, 2.3.1.9). Catalysed by acetyl-CoA C-acetyltransferase: DVB37_00515, DVB37_11710, DVB37_15025, DVB37_17820, DVB37_18235, DVB37_26005; acetyl-CoA acyltransferase: DVB37_11710, DVB37_26005, DVB37_15895, DVB37_18255.
  2-Hydroxymuconate semialdehyde <=> 2-Hydroxymuconate. 2-Hydroxymuconate semialdehyde + NAD+ + H2O <=> 2-Hydroxymuconate + NADH + H+ (R02762, EC 1.2.1.85). Catalysed by aminomuconate-semialdehyde/2-hydroxymuconate-6-semialdehyde dehydrogenase: DVB37_23455.
  2-Hydroxymuconate <=> gamma-Oxalocrotonate (R03966, EC 5.3.2.6). Catalysed by 4-oxalocrotonate tautomerase: DVB37_07155, DVB37_20020.
